Generated by homology with MetaCyc database (JunGeng/Microbiota-D3): L-arginine biosynthesis II (acetyl cycle)
Organism: Eggerthella lenta DSM 2243
6 reactions and 12 genes.

1. acetylglutamate kinase, EC 2.7.2.8
   N-acetyl-L-glutamate + ATP ⇌ ADP + N-acetylglutamyl-phosphate  (system)
   Genes: argB [WP_009305043.1]
   Rhea 14632; KEGG R02649

2. N-acetyl-gamma-glutamyl-phosphate reductase;N-acetylglutamylphosphate reductase, EC 1.2.1.38
   N-acetyl-L-glutamate 5-semialdehyde + NADP+ + phosphate ⇌ N-acetylglutamyl-phosphate + NADPH + H+  (system)
   Genes: WP_015761111.1
   Rhea 21591; KEGG R03443

3. carbamoyl phosphate synthase;carbamoyl-phosphate synthetase;carbamoyl phosphate synthetase;glutamine-dependent carbamoyl-phosphate synthase;carbamoyl-phosphate synthase (glutamine-hydrolysing), EC 6.3.5.5
   2 ATP + L-glutamine + hydrogencarbonate + H2O → 2 ADP + carbamoyl phosphate + L-glutamate + 2 H+ + phosphate  (system)
   Genes: WP_015760704.1 or WP_015760705.1
   Rhea 18634; KEGG R00575

4. L-ornithine carbamoyltransferase;ornithine carbamoyltransferase, catabolic, EC 2.1.3.3
   carbamoyl phosphate + L-ornithine ⇌ L-citrulline + H+ + phosphate  (system)
   Genes: argF [WP_009304188.1] or WP_009306022.1 or WP_009306489.1 or WP_015760085.1 or WP_015760997.1 or WP_015761369.1
   Rhea 19516; KEGG R01398

5. arginosuccinate synthetase;argininosuccinate synthase, EC 6.3.4.5
   ATP + L-aspartate + L-citrulline → AMP + L-arginino-succinate + diphosphate + H+  (system)
   Genes: LUA64_RS03580 [WP_009608767.1]
   Rhea 10932; KEGG R01954

6. argininosuccinate lyase;argininosuccinase, EC 4.3.2.1
   L-arginino-succinate ⇌ L-arginine + fumarate  (system)
   Genes: WP_015761108.1
   Rhea 24023; KEGG R01086